One subsystem of Path2Models BMID000000141474, a genome-scale metabolic model of Roseobacter denitrificans (strain ATCC 33942 / OCh 114): 3 reactions and 6 genes.
The model assigns no subsystems; reactions are grouped by the KEGG pathway of their KEGG reaction, so a group may be only a fragment of its pathway. Arrows are two-way because the pipeline did not curate directions.

1. D-alanine:D-alanine ligase (ADP-forming), EC 6.3.2.4
   H(+) + D-alanyl-D-alanine + ADP + phosphate <-> 2 D-alanine zwitterion + ATP  (intracellular)
   Genes: RD1_3351 or MetaCyc_GJIZ_3159_MONOMER
   KEGG R01150

2. D-Alanine:2-oxoglutarate aminotransferase, EC 2.6.1.21
   pyruvate + D-glutamate <-> D-alanine zwitterion + 2-oxoglutarate  (intracellular)
   Genes: RD1_1004 or MetaCyc_GJIZ_942_MONOMER
   KEGG R01148

3. alanine racemase, EC 5.1.1.1
   D-alanine zwitterion <-> L-alanine zwitterion  (intracellular)
   Genes: RD1_3240 or MetaCyc_GJIZ_3051_MONOMER
   KEGG R00401

Genes: RD1_3351, MetaCyc_GJIZ_3159_MONOMER, RD1_1004, MetaCyc_GJIZ_942_MONOMER, RD1_3240, MetaCyc_GJIZ_3051_MONOMER

Subsystem: D-Alanine metabolism